Metabolic pathways - Escherichia coli O55:H7 RM12579 (EPEC) (part 8 of 9)
KEGG pathway elr01100
Organism: Escherichia coli O55:H7 RM12579 (EPEC) (Prokaryotes > Bacteria > Enterobacteria > Escherichia)
The steps and any description are KEGG's general ones. This genome's genes are matched to them by orthology.
Only part of this genome's gene assignments is listed here.

[Further reactions]
Formyl-CoA + Oxalate <=> Oxalyl-CoA + Formate. Formyl-CoA + Oxalate <=> Formate + Oxalyl-CoA (R07290, EC 2.8.3.16). Catalysed by formyl-CoA transferase: ECO55CA74_14420.
L-Arginine <=> D-Arginine (R00567, EC 5.1.1.10). Catalysed by amino-acid racemase: ECO55CA74_16655.
Indole <=> L-Tryptophan. L-Tryptophan + H2O <=> Indole + Pyruvate + Ammonia (R00673, EC 4.1.99.1). Catalysed by tryptophanase: tnaA (ECO55CA74_21605).
Indole <=> L-Tryptophan. L-Serine + Indole <=> L-Tryptophan + H2O (R00674, EC 4.2.1.20). Catalysed by tryptophan synthase alpha chain: trpA; tryptophan synthase beta chain: ECO55CA74_07785.
3-Dehydroshikimate <=> Shikimate. Shikimate + NAD+ <=> 3-Dehydroshikimate + NADH + H+ (R06847, EC 1.1.1.282). Catalysed by quinate/shikimate dehydrogenase: ECO55CA74_10255.
Pyridoxal phosphate <=> Pyridoxamine phosphate. Pyridoxamine phosphate + H2O + Oxygen <=> Pyridoxal phosphate + Ammonia + Hydrogen peroxide (R00277, EC 1.4.3.5). Catalysed by pyridoxamine 5'-phosphate oxidase: ECO55CA74_09990.
Pyridoxamine phosphate <=> Pyridoxamine. ATP + Pyridoxamine <=> ADP + Pyridoxamine phosphate (R02493, EC 2.7.1.35). Catalysed by pyridoxine kinase: ECO55CA74_09980, pdxK.
D-Glucono-1,5-lactone <=> D-Glucose. D-Glucose + Ubiquinone <=> D-Glucono-1,5-lactone + Ubiquinol (R06620, EC 1.1.5.2). Catalysed by quinoprotein glucose dehydrogenase: ECO55CA74_00610.
D-Gluconic acid <=> 6-Phospho-D-gluconate. ATP + D-Gluconic acid <=> ADP + 6-Phospho-D-gluconate (R01737, EC 2.7.1.12). Catalysed by gluconokinase: gntK (ECO55CA74_19780).
2-Dehydro-3-deoxy-D-gluconate <=> (4S)-4,6-Dihydroxy-2,5-dioxohexanoate. 2-Dehydro-3-deoxy-D-gluconate + NAD+ <=> (4S)-4,6-Dihydroxy-2,5-dioxohexanoate + NADH + H+ (R01542, EC 1.1.1.127). Catalysed by 2-dehydro-3-deoxy-D-gluconate 5-dehydrogenase: ECO55CA74_16665.
O-Phospho-L-serine <=> L-Cysteine. O-Phospho-L-serine + Hydrogen sulfide <=> L-Cysteine + Orthophosphate (R07274, EC 2.5.1.47). Catalysed by cysteine synthase: ECO55CA74_14580.
Thiamine <=> Thiamin monophosphate. ATP + Thiamine <=> ADP + Thiamin monophosphate (R02134, EC 2.7.1.89). Catalysed by thiamine kinase: thiK (ECO55CA74_06665).
Thymine <=> Thymidine. Thymidine + Orthophosphate <=> Thymine + 2-Deoxy-D-ribose 1-phosphate (R01570, EC 2.4.2.2, 2.4.2.4). Catalysed by thymidine phosphorylase: deoA (ECO55CA74_24990); purine/pyrimidine-nucleoside phosphorylase: ECO55CA74_02410.
Thymidine <=> dTMP. ATP + Thymidine <=> ADP + dTMP (R01567, EC 2.7.1.21). Catalysed by thymidine kinase: ECO55CA74_07355.
dTTP <=> dTMP. dTTP + H2O <=> dTMP + Diphosphate (R11323, EC 3.6.1.9). Catalysed by nucleoside triphosphate diphosphatase: mazG.
dTMP <=> Thymine. dTMP + H2O <=> Thymine + 2-Deoxy-D-ribose 1-phosphate (R12956, EC 3.2.2.10). Catalysed by pyrimidine/purine-5'-nucleotide nucleosidase: ECO55CA74_16440.
Thymidine <=> dTMP. dTMP + H2O <=> Thymidine + Orthophosphate (R01569, EC 3.1.3.5, 3.1.3.89). Catalysed by 5'-nucleotidase: ECO55CA74_04060; 5'/3'-nucleotidase: surE; 5'-deoxynucleotidase: ECO55CA74_14010; 5'-nucleotidase / UDP-sugar diphosphatase: ushA.
7,8-Diaminononanoate <=> 8-Amino-7-(carboxyamino)nonanoate. 7,8-Diaminononanoate + CO2 <=> 8-Amino-7-(carboxyamino)nonanoate (R12933, EC 6.3.3.3). Catalysed by dethiobiotin synthetase: bioD, ECO55CA74_09755.
3-Hydroxypimeloyl-CoA <=> 3-Oxopimeloyl-CoA. 3-Hydroxypimeloyl-CoA + NAD+ <=> 3-Oxopimeloyl-CoA + NADH + H+ (R05305, EC 1.1.1.35). Catalysed by 3-hydroxyacyl-CoA dehydrogenase / enoyl-CoA hydratase / 3-hydroxybutyryl-CoA epimerase: fadJ; 3-hydroxyacyl-CoA dehydrogenase / enoyl-CoA hydratase / 3-hydroxybutyryl-CoA epimerase / enoyl-CoA isomerase: fadB.
3-Oxopimeloyl-CoA <=> Glutaryl-CoA. 3-Oxopimeloyl-CoA + CoA <=> Glutaryl-CoA + Acetyl-CoA (R05586, EC 2.3.1.16). Catalysed by acetyl-CoA acyltransferase: fadI, fadA.
Biotin <=> Biotinyl-5'-AMP. ATP + Biotin <=> Diphosphate + Biotinyl-5'-AMP (R01074, EC 6.3.4.15). Catalysed by BirA family transcriptional regulator, biotin operon repressor / biotin---[acetyl-CoA-carboxylase] ligase: ECO55CA74_22940.
Biotinyl-5'-AMP <=> Holo-[carboxylase]. Biotinyl-5'-AMP + Apo-[carboxylase] <=> AMP + Holo-[carboxylase] (R05145, EC 6.3.4.15). Catalysed by BirA family transcriptional regulator, biotin operon repressor / biotin---[acetyl-CoA-carboxylase] ligase: ECO55CA74_22940.
Allantoate <=> (S)-Ureidoglycine. Allantoate + H2O <=> (S)-Ureidoglycine + Ammonia + CO2 (R02423, EC 3.5.3.9). Catalysed by allantoate deiminase: ECO55CA74_03105.
(S)-Ureidoglycine <=> (S)-Ureidoglycolate. (S)-Ureidoglycine + H2O <=> (S)-Ureidoglycolate + Ammonia (R05554, EC 3.5.3.26). Catalysed by (S)-ureidoglycine aminohydrolase: ECO55CA74_03100.
(S)-Ureidoglycolate <=> Urea. (S)-Ureidoglycolate <=> Glyoxylate + Urea (R00776, EC 4.3.2.3). Catalysed by ureidoglycolate lyase: ECO55CA74_03055.
HCO3- <=> CO2. HCO3- + H+ <=> CO2 + H2O (R10092, EC 4.2.1.1). Catalysed by carbonic anhydrase: ECO55CA74_00620, ECO55CA74_02160.
(S)-Ureidoglycolate <=> Oxalureate. (S)-Ureidoglycolate + NAD+ <=> Oxalureate + NADH + H+ (R02935, EC 1.1.1.350). Catalysed by ureidoglycolate dehydrogenase (NAD+): ECO55CA74_03110.
(S)-Ureidoglycolate <=> Oxalureate. (S)-Ureidoglycolate + NADP+ <=> Oxalureate + NADPH + H+ (R02936, EC 1.1.1.154). Catalysed by ureidoglycolate dehydrogenase (NAD+): ECO55CA74_03110.
Starch <=> Dextrin. Starch <=> Dextrin + Maltose (R02112, EC 3.2.1.1). Catalysed by alpha-amylase: ECO55CA74_11445, malS (ECO55CA74_20650).
Maltodextrin <=> Maltose. Maltodextrin + H2O <=> Maltose (R11262, EC 3.2.1.1). Catalysed by alpha-amylase: ECO55CA74_11445, malS.
Maltose <=> D-Glucose. Maltose + H2O <=> 2 D-Glucose (R00028, EC 3.2.1.20). Catalysed by alpha-glucosidase: ECO55CA74_02470.
Maltose <=> D-Glucose. Amylose + n D-Glucose <=> n Maltose (R05196, EC 2.4.1.25). Catalysed by 4-alpha-glucanotransferase: malQ.
Tetrahydrobiopterin <=> 7,8-Dihydrobiopterin. Tetrahydrobiopterin + NADP+ <=> 7,8-Dihydrobiopterin + NADPH + H+ (R11765, EC 1.5.1.3). Catalysed by dihydrofolate reductase: folA.
O-Acetyl-L-serine <=> S-Sulfo-L-cysteine. O-Acetyl-L-serine + Thiosulfate <=> S-Sulfo-L-cysteine + Acetate (R03132, EC 2.5.1.144). Catalysed by S-sulfo-L-cysteine synthase (O-acetyl-L-serine-dependent): cysM (ECO55CA74_14610).
Naringenin <=> Naringenin 7-O-beta-D-glucoside. Naringenin 7-O-beta-D-glucoside + H2O <=> Naringenin + beta-D-Glucose (R13081, EC 3.2.1.21). Catalysed by beta-glucosidase: ECO55CA74_13200.
N-Acetylneuraminate <=> N-Acetyl-D-mannosamine. N-Acetylneuraminate <=> N-Acetyl-D-mannosamine + Pyruvate (R01811, EC 4.1.3.3). Catalysed by N-acetylneuraminate lyase: ECO55CA74_18825.
(S)-4-Hydroxymandelonitrile <=> Dhurrin. Dhurrin + H2O <=> (S)-4-Hydroxymandelonitrile + beta-D-Glucose (R10035, EC 3.2.1.21). Catalysed by beta-glucosidase: ECO55CA74_13200.
Reduced FMN <=> FMN. Reduced FMN + NADP+ <=> FMN + NADPH + H+ (R05706, EC 1.5.1.38). Catalysed by FMN reductase: ECO55CA74_05715.
Reduced FMN <=> Prenylated FMNH2. Dimethylallyl phosphate + Reduced FMN <=> Prenylated FMNH2 + Orthophosphate (R11225, EC 2.5.1.129). Catalysed by flavin prenyltransferase: ECO55CA74_14115, ECO55CA74_16125.
L-Ribulose 5-phosphate <=> L-Ribulose. ATP + L-Ribulose <=> ADP + L-Ribulose 5-phosphate (R02439, EC 2.7.1.16). Catalysed by L-ribulokinase: ECO55CA74_00320.
S-(Hydroxymethyl)glutathione <=> S-Formylglutathione. S-(Hydroxymethyl)glutathione + NAD+ <=> S-Formylglutathione + NADH + H+ (R06983, EC 1.1.1.284). Catalysed by S-(hydroxymethyl)glutathione dehydrogenase / alcohol dehydrogenase: ECO55CA74_02255.
S-Formylglutathione <=> Formate. S-Formylglutathione + H2O <=> Formate + Glutathione (R00527, EC 3.1.2.12). Catalysed by S-formylglutathione hydrolase: ECO55CA74_02250, ECO55CA74_13335.
Trimethylamine <=> Trimethylamine N-oxide. Trimethylamine + 2 Ferricytochrome c + H2O <=> Trimethylamine N-oxide + 2 Ferrocytochrome c + 2 H+ (R02560, EC 1.7.2.3). Catalysed by trimethylamine-N-oxide reductase (cytochrome c): ECO55CA74_06020; trimethylamine-N-oxide reductase (cytochrome c): ECO55CA74_11190.
Molybdoenzyme molybdenum cofactor <=> Guanylyl molybdenum cofactor. Molybdoenzyme molybdenum cofactor + GTP <=> Guanylyl molybdenum cofactor + Diphosphate (R11581, EC 2.7.7.77). Catalysed by molybdenum cofactor guanylyltransferase: mobA (ECO55CA74_22295).
Molybdoenzyme molybdenum cofactor <=> Cytidylyl molybdenum cofactor. Molybdoenzyme molybdenum cofactor + CTP <=> Cytidylyl molybdenum cofactor + Diphosphate (R11582, EC 2.7.7.76). Catalysed by molybdenum cofactor cytidylyltransferase: ECO55CA74_16830.
Ureidoacrylate <=> Aminoacrylate. Ureidoacrylate + H2O <=> Aminoacrylate + Carbamate (R09980, EC 3.5.1.110). Catalysed by ureidoacrylate peracid hydrolase: ECO55CA74_06085.
5-Oxoproline <=> L-Glutamate. ATP + 5-Oxoproline + 2 H2O <=> ADP + Orthophosphate + L-Glutamate (R00251, EC 3.5.2.9). Catalysed by 5-oxoprolinase (ATP-hydrolysing) subunit A: ECO55CA74_04220; 5-oxoprolinase (ATP-hydrolysing) subunit B: ECO55CA74_04210; 5-oxoprolinase (ATP-hydrolysing) subunit C: ECO55CA74_04215.
Propanoate <=> Propanoyl-CoA. ATP + Propanoate + CoA <=> AMP + Diphosphate + Propanoyl-CoA (R00925, EC 6.2.1.1, 6.2.1.17). Catalysed by acetyl-CoA synthetase: ECO55CA74_23440; propionyl-CoA synthetase: prpE (ECO55CA74_02130).
Propanoate <=> Propanoyl phosphate. ATP + Propanoate <=> ADP + Propanoyl phosphate (R01353, EC 2.7.2.1, 2.7.2.15). Catalysed by acetate kinase: ECO55CA74_14040; propionate kinase: ECO55CA74_18300.
D-Galactosamine 6-phosphate <=> D-Tagatose 6-phosphate. D-Galactosamine 6-phosphate + H2O <=> D-Tagatose 6-phosphate + Ammonia (R08365, EC 3.5.99.-). Catalysed by D-galactosamine 6-phosphate deaminase/isomerase: ECO55CA74_18405.
D-Tagatose 6-phosphate <=> D-Tagatose 1,6-bisphosphate. D-Tagatose 6-phosphate + ATP <=> D-Tagatose 1,6-bisphosphate + ADP (R03236, EC 2.7.1.11). Catalysed by 6-phosphofructokinase 1: ECO55CA74_22630; 6-phosphofructokinase 2: ECO55CA74_10410.
D-Tagatose 1,6-bisphosphate <=> D-Glyceraldehyde 3-phosphate. D-Tagatose 1,6-bisphosphate <=> Glycerone phosphate + D-Glyceraldehyde 3-phosphate (R01069, EC 4.1.2.40). Catalysed by tagatose 1,6-diphosphate aldolase GatY/KbaY: gatY (ECO55CA74_12650), kbaY (ECO55CA74_18410), ECO55CA74_20130; D-tagatose-1,6-bisphosphate aldolase subunit GatZ/KbaZ: ECO55CA74_12645.
D-Tagatose 6-phosphate <=> D-Tagatose 1,6-bisphosphate. CTP + D-Tagatose 6-phosphate <=> CDP + D-Tagatose 1,6-bisphosphate (R03237, EC 2.7.1.11). Catalysed by 6-phosphofructokinase 1: ECO55CA74_22630; 6-phosphofructokinase 2: ECO55CA74_10410.
D-Tagatose 6-phosphate <=> D-Tagatose 1,6-bisphosphate. UTP + D-Tagatose 6-phosphate <=> UDP + D-Tagatose 1,6-bisphosphate (R03238, EC 2.7.1.11). Catalysed by 6-phosphofructokinase 1: ECO55CA74_22630; 6-phosphofructokinase 2: ECO55CA74_10410.
D-Tagatose 6-phosphate <=> D-Tagatose 1,6-bisphosphate. ITP + D-Tagatose 6-phosphate <=> IDP + D-Tagatose 1,6-bisphosphate (R03239, EC 2.7.1.11). Catalysed by 6-phosphofructokinase 1: ECO55CA74_22630; 6-phosphofructokinase 2: ECO55CA74_10410.
myo-Inositol 4-phosphate <=> myo-Inositol. myo-Inositol 4-phosphate + H2O <=> myo-Inositol + Orthophosphate (R01186, EC 3.1.3.25). Catalysed by myo-inositol-1(or 4)-monophosphatase: ECO55CA74_15155.
Glycerone <=> Glycerone phosphate. Phosphoenolpyruvate + Glycerone <=> Pyruvate + Glycerone phosphate (R01012, EC 2.7.1.121). Catalysed by phosphoenolpyruvate---glycerone phosphotransferase subunit DhaK: ECO55CA74_07165; phosphoenolpyruvate---glycerone phosphotransferase subunit DhaL: ECO55CA74_07160; phosphoenolpyruvate---glycerone phosphotransferase subunit DhaM: ECO55CA74_07155.
Glycerone <=> Glycerol. Glycerol + NAD+ <=> Glycerone + NADH + H+ (R01034, EC 1.1.1.6). Catalysed by glycerol dehydrogenase: gldA (ECO55CA74_22815).
4-Aminobutyraldehyde <=> 4-Aminobutanoate. 4-Aminobutyraldehyde + NAD+ + H2O <=> 4-Aminobutanoate + NADH + H+ (R02549, EC 1.2.1.19). Catalysed by aminobutyraldehyde dehydrogenase: ECO55CA74_08825.
Putrescine <=> N-Acetylputrescine. Acetyl-CoA + Putrescine <=> CoA + N-Acetylputrescine (R01154, EC 2.3.1.57). Catalysed by diamine N-acetyltransferase: ECO55CA74_09710.
Putrescine <=> 4-Aminobutyraldehyde. Putrescine + 2-Oxoglutarate <=> 4-Aminobutyraldehyde + L-Glutamate (R01155, EC 2.6.1.82). Catalysed by putrescine aminotransferase: ECO55CA74_18095.
3,4-Dihydroxymandelaldehyde <=> 3,4-Dihydroxyphenylethyleneglycol. 3,4-Dihydroxyphenylethyleneglycol + NAD+ <=> 3,4-Dihydroxymandelaldehyde + NADH + H+ (R04880, EC 1.1.1.1). Catalysed by S-(hydroxymethyl)glutathione dehydrogenase / alcohol dehydrogenase: ECO55CA74_02255; acetaldehyde dehydrogenase / alcohol dehydrogenase: ECO55CA74_07360; alcohol dehydrogenase, propanol-preferring: ECO55CA74_09010; alcohol dehydrogenase: ECO55CA74_20715.
Creatinine <=> N-Methylhydantoin. Creatinine + H2O <=> N-Methylhydantoin + Ammonia (R02922, EC 3.5.4.21). Catalysed by cytosine/creatinine deaminase: ECO55CA74_02150.
L-Glutamate 5-semialdehyde <=> L-Glutamate. L-Glutamate 5-semialdehyde + NAD+ + H2O <=> L-Glutamate + NADH + H+ (R00245, EC 1.2.1.88). Catalysed by RHH-type transcriptional regulator, proline utilization regulon repressor / proline dehydrogenase / delta 1-pyrroline-5-carboxylate dehydrogenase: putA.
3'-Phosphoadenylyl sulfate <=> Adenylyl sulfate. 3'-Phosphoadenylyl sulfate + H2O <=> Adenylyl sulfate + Orthophosphate (R00508, EC 3.1.3.7). Catalysed by 3'(2'), 5'-bisphosphate nucleotidase: ECO55CA74_24180.
Galactitol <=> Galactitol 1-phosphate. Galactitol + Protein N(pi)-phospho-L-histidine <=> Galactitol 1-phosphate + Protein histidine (R05570, EC 2.7.1.200). Catalysed by galactitol PTS system EIIA component: ECO55CA74_12640, ECO55CA74_20105; galactitol PTS system EIIB component: ECO55CA74_12635, ECO55CA74_20110; galactitol PTS system EIIC component: ECO55CA74_12630, ECO55CA74_20115.
Galactitol 1-phosphate <=> D-Tagatose 6-phosphate. Galactitol 1-phosphate + NAD+ <=> D-Tagatose 6-phosphate + NADH + H+ (R05571, EC 1.1.1.251). Catalysed by galactitol-1-phosphate 5-dehydrogenase: ECO55CA74_12625.
D-Galactose <=> D-Tagatose (R13545, EC 5.3.1.4). Catalysed by L-arabinose isomerase: ECO55CA74_00315.
Lactose <=> alpha-D-Glucose + D-Galactose. Lactose + H2O <=> alpha-D-Glucose + D-Galactose (R01678, EC 3.2.1.23). Catalysed by beta-galactosidase: lacZ (ECO55CA74_02185); evolved beta-galactosidase subunit alpha: ebgA (ECO55CA74_18110); evolved beta-galactosidase subunit beta: ebgC (ECO55CA74_18115).
Raffinose <=> Sucrose. Raffinose + H2O <=> D-Galactose + Sucrose (R01103, EC 3.2.1.22). Catalysed by alpha-galactosidase: ECO55CA74_23705.
Raffinose <=> Melibiose. Raffinose + H2O <=> Melibiose + D-Fructose (R02410, EC 3.2.1.26). Catalysed by beta-fructofuranosidase: ECO55CA74_14355.
Melibiose <=> D-Glucose. Melibiose + H2O <=> D-Galactose + D-Glucose (R01101, EC 3.2.1.22). Catalysed by alpha-galactosidase: ECO55CA74_23705.
Stachyose <=> D-Gal alpha 1->6D-Gal alpha 1->6D-Glucose. Stachyose + H2O <=> D-Gal alpha 1->6D-Gal alpha 1->6D-Glucose + D-Fructose (R03635, EC 3.2.1.26). Catalysed by beta-fructofuranosidase: ECO55CA74_14355.
D-Gal alpha 1->6D-Gal alpha 1->6D-Glucose <=> D-Galactose. D-Gal alpha 1->6D-Gal alpha 1->6D-Glucose + H2O <=> D-Galactose + Melibiose (R05549, EC 3.2.1.22). Catalysed by alpha-galactosidase: ECO55CA74_23705.
Raffinose <=> Stachyose. Stachyose + H2O <=> Raffinose + D-Galactose (R03634, EC 3.2.1.22). Catalysed by alpha-galactosidase: ECO55CA74_23705.
sn-Glycerol 3-phosphate <=> Glycerone phosphate. sn-Glycerol 3-phosphate + NAD+ <=> Glycerone phosphate + NADH + H+ (R00842, EC 1.1.1.94). Catalysed by glycerol-3-phosphate dehydrogenase (NAD(P)+): gpsA (ECO55CA74_20835).
sn-Glycerol 3-phosphate <=> Glycerone phosphate. sn-Glycerol 3-phosphate + NADP+ <=> Glycerone phosphate + NADPH + H+ (R00844, EC 1.1.1.94). Catalysed by glycerol-3-phosphate dehydrogenase (NAD(P)+): gpsA.
sn-Glycerol 3-phosphate <=> Glycerol. ATP + Glycerol <=> ADP + sn-Glycerol 3-phosphate (R00847, EC 2.7.1.30). Catalysed by glycerol kinase: glpK (ECO55CA74_22680).
sn-Glycerol 3-phosphate <=> Glycerone phosphate. sn-Glycerol 3-phosphate + FAD <=> Glycerone phosphate + FADH2 (R00848, EC 1.1.5.3). Catalysed by glycerol-3-phosphate dehydrogenase: glpA (ECO55CA74_13765), glpD (ECO55CA74_19695); glycerol-3-phosphate dehydrogenase subunit B: ECO55CA74_13770; glycerol-3-phosphate dehydrogenase subunit C: glpC (ECO55CA74_13775).
sn-Glycerol 3-phosphate <=> 1-Acyl-sn-glycerol 3-phosphate. Acyl phosphate + sn-Glycerol 3-phosphate <=> 1-Acyl-sn-glycerol 3-phosphate + Orthophosphate (R12241, EC 2.3.1.275). Catalysed by acyl phosphate:glycerol-3-phosphate acyltransferase: ECO55CA74_18025.
1-Organyl-2-lyso-sn-glycero-3-phosphocholine <=> 1-Radyl-2-acyl-sn-glycero-3-phosphocholine. 1-Radyl-2-acyl-sn-glycero-3-phosphocholine + H2O <=> 1-Organyl-2-lyso-sn-glycero-3-phosphocholine + Carboxylate (R07387, EC 3.1.1.4). Catalysed by phospholipase A1/A2: ECO55CA74_22150.
1,2-Diacyl-sn-glycerol <=> Phosphatidate. ATP + 1,2-Diacyl-sn-glycerol <=> ADP + Phosphatidate (R02240, EC 2.7.1.107). Catalysed by diacylglycerol kinase (ATP): ECO55CA74_23305.
N-Acetyl-D-glucosamine 6-phosphate <=> D-Glucosamine 6-phosphate. N-Acetyl-D-glucosamine 6-phosphate + H2O <=> D-Glucosamine 6-phosphate + Acetate (R02059, EC 3.5.1.25). Catalysed by N-acetylglucosamine-6-phosphate deacetylase: nagA (ECO55CA74_04070).
N-Acetyl-D-glucosamine 6-phosphate <=> N-Acetyl-D-mannosamine 6-phosphate (R02087, EC 5.1.3.9). Catalysed by N-acylglucosamine-6-phosphate 2-epimerase: ECO55CA74_18815.
N-Acetyl-D-glucosamine 6-phosphate <=> N-Acetylmuramic acid 6-phosphate. (R)-Lactate + N-Acetyl-D-glucosamine 6-phosphate <=> N-Acetylmuramic acid 6-phosphate + H2O (R08555, EC 4.2.1.126). Catalysed by N-acetylmuramic acid 6-phosphate etherase: murQ (ECO55CA74_14645).
Ethylene glycol <=> Glycolaldehyde. Ethylene glycol + NAD+ <=> Glycolaldehyde + NADH + H+ (R01781, EC 1.1.1.77). Catalysed by lactaldehyde reductase: ECO55CA74_16460.
Phytic acid <=> Inositol 1,2,3,5,6-pentakisphosphate. Phytic acid + H2O <=> Inositol 1,2,3,5,6-pentakisphosphate + Orthophosphate (R03372, EC 3.1.3.26). Catalysed by 4-phytase / acid phosphatase: ECO55CA74_05935.
Lactosylceramide <=> Globotriaosylceramide. H2O + Globotriaosylceramide <=> D-Galactose + Lactosylceramide (R05961, EC 3.2.1.22). Catalysed by alpha-galactosidase: ECO55CA74_23705.
5-Dehydro-4-deoxy-D-glucuronate <=> (4S)-4,6-Dihydroxy-2,5-dioxohexanoate (R04383, EC 5.3.1.17). Catalysed by 4-deoxy-L-threo-5-hexosulose-uronate ketol-isomerase: ECO55CA74_16670.
Ethanolamine <=> Acetaldehyde. Ethanolamine <=> Acetaldehyde + Ammonia (R00749, EC 4.3.1.7). Catalysed by ethanolamine ammonia-lyase large subunit: ECO55CA74_14710; ethanolamine ammonia-lyase small subunit: ECO55CA74_14705; ethanolamine utilization protein EutA: eutA (ECO55CA74_14715).
CDP-diacylglycerol <=> Phosphatidylglycerophosphate. CDP-diacylglycerol + sn-Glycerol 3-phosphate <=> CMP + Phosphatidylglycerophosphate (R01801, EC 2.7.8.5). Catalysed by CDP-diacylglycerol---glycerol-3-phosphate 3-phosphatidyltransferase: ECO55CA74_11360.
Phosphatidylglycerophosphate <=> Phosphatidylglycerol. Phosphatidylglycerophosphate + H2O <=> Phosphatidylglycerol + Orthophosphate (R02029, EC 3.1.3.27). Catalysed by phosphatidylglycerophosphatase A: ECO55CA74_02565; phosphatidylglycerophosphatase B: ECO55CA74_07880.
D-Glucose 6-phosphate <=> D-Glucose. ATP + D-Glucose <=> ADP + D-Glucose 6-phosphate (R00299, EC 2.7.1.2). Catalysed by glucokinase: glk.
D-Glucose 6-phosphate <=> D-Fructose 6-phosphate (R00771, EC 5.3.1.9). Catalysed by glucose-6-phosphate isomerase: pgi.
Lactosylceramide <=> Glucosylceramide. Lactosylceramide + H2O <=> Glucosylceramide + D-Galactose (R03355, EC 3.2.1.23). Catalysed by beta-galactosidase: lacZ.
Glutathione <=> Cys-Gly. Glutathione + H2O <=> Cys-Gly + L-Glutamate (R00494, EC 3.4.19.13). Catalysed by gamma-glutamyltranspeptidase / glutathione hydrolase: ggt (ECO55CA74_19815).
Cys-Gly <=> Glycine + L-Cysteine. Cys-Gly + H2O <=> L-Cysteine + Glycine (R00899, EC 3.4.11.1, 3.4.11.2, 3.4.11.23, 3.4.13.-). Catalysed by leucyl aminopeptidase: ECO55CA74_24410; aminopeptidase N: pepN (ECO55CA74_05690); dipeptidase D: ECO55CA74_01290; PepB aminopeptidase: ECO55CA74_15105.
Glutathione <=> (5-L-Glutamyl)-L-amino acid. Glutathione + L-Amino acid <=> Cys-Gly + (5-L-Glutamyl)-L-amino acid (R01262, EC 2.3.2.2). Catalysed by gamma-glutamyltranspeptidase / glutathione hydrolase: ggt.
Glutathione <=> R-S-Glutathione. RX + Glutathione <=> Halide + R-S-Glutathione (R03522, EC 2.5.1.18). Catalysed by glutathione S-transferase: ECO55CA74_05195, ECO55CA74_09975, ECO55CA74_14065.
R-S-Glutathione <=> R-S-Cysteinylglycine. R-S-Glutathione + H2O <=> R-S-Cysteinylglycine + L-Glutamate (R03916, EC 2.3.2.2). Catalysed by gamma-glutamyltranspeptidase / glutathione hydrolase: ggt.
R-S-Cysteinylglycine <=> S-Substituted L-cysteine. R-S-Cysteinylglycine + H2O <=> S-Substituted L-cysteine + Glycine (R04951, EC 3.4.11.1, 3.4.11.2, 3.4.11.23, 3.4.13.-). Catalysed by leucyl aminopeptidase: ECO55CA74_24410; aminopeptidase N: pepN; dipeptidase D: ECO55CA74_01290; PepB aminopeptidase: ECO55CA74_15105.
Glutathione disulfide <=> Glutathione. 2 Glutathione + NADP+ <=> Glutathione disulfide + NADPH + H+ (R00115, EC 1.8.1.7). Catalysed by glutathione reductase (NADPH): ECO55CA74_20225.
Glutathione <=> 5-Oxoproline + Cys-Gly. Glutathione <=> Cys-Gly + 5-Oxoproline (R11861, EC 4.3.2.7). Catalysed by glutathione-specific gamma-glutamylcyclotransferase: ECO55CA74_07270.
Glutathione disulfide <=> Glutathione. Hydrogen peroxide + 2 Glutathione <=> Glutathione disulfide + 2 H2O (R00274, EC 1.11.1.9). Catalysed by glutathione peroxidase: btuE (ECO55CA74_10350).
L-Fucose <=> L-Fuculose (R03163, EC 5.3.1.25, 5.3.1.3). Catalysed by L-fucose/D-arabinose isomerase: fucI (ECO55CA74_16475).
L-Fuculose <=> L-Fuculose 1-phosphate. ATP + L-Fuculose <=> ADP + L-Fuculose 1-phosphate (R03241, EC 2.7.1.51). Catalysed by L-fuculokinase: ECO55CA74_16480.
L-Fuculose 1-phosphate <=> Glycerone phosphate. L-Fuculose 1-phosphate <=> Glycerone phosphate + (S)-Lactaldehyde (R02262, EC 4.1.2.17). Catalysed by L-fuculose-phosphate aldolase: ECO55CA74_16465.
(R)-Malate <=> Pyruvate. (R)-Malate + NAD+ <=> Pyruvate + CO2 + NADH + H+ (R00215, EC 1.1.1.83). Catalysed by tartrate dehydrogenase/decarboxylase / D-malate dehydrogenase: ECO55CA74_10810.
(R,R)-Tartaric acid <=> Oxaloacetate. (R,R)-Tartaric acid <=> Oxaloacetate + H2O (R00339, EC 4.2.1.32). Catalysed by L(+)-tartrate dehydratase alpha subunit: ECO55CA74_18035; L(+)-tartrate dehydratase beta subunit: ECO55CA74_18040.
4-Hydroxy-2-oxoglutarate <=> Glyoxylate. 4-Hydroxy-2-oxoglutarate <=> Pyruvate + Glyoxylate (R00470, EC 4.1.3.42). Catalysed by 2-dehydro-3-deoxyphosphogluconate aldolase / (4S)-4-hydroxy-2-oxoglutarate aldolase: ECO55CA74_11075.
L-Asparagine <=> L-Aspartate. ATP + L-Aspartate + Ammonia <=> AMP + Diphosphate + L-Asparagine (R00483, EC 6.3.1.1). Catalysed by aspartate--ammonia ligase: ECO55CA74_21810.
L-Asparagine <=> L-Aspartate. L-Asparagine + H2O <=> L-Aspartate + Ammonia (R00485, EC 3.5.1.1). Catalysed by L-asparaginase: ansA (ECO55CA74_10640), ansB (ECO55CA74_17240); L-asparaginase / beta-aspartyl-peptidase: ECO55CA74_05135.
L-Asparagine <=> L-Aspartate. ATP + L-Aspartate + L-Glutamine + H2O <=> AMP + Diphosphate + L-Asparagine + L-Glutamate (R00578, EC 6.3.5.4). Catalysed by asparagine synthase (glutamine-hydrolysing): asnB (ECO55CA74_04055).
ITP <=> IDP. ITP + H2O <=> IDP + Orthophosphate (R00719, EC 3.6.1.73). Catalysed by inosine/xanthosine triphosphatase: ECO55CA74_25055.
ITP <=> IMP. ITP + H2O <=> IMP + Diphosphate (R00720, EC 3.6.1.66). Catalysed by XTP/dITP diphosphohydrolase: ECO55CA74_17225; nucleoside triphosphate diphosphatase: mazG.
ITP <=> IDP. ATP + IDP <=> ADP + ITP (R00722, EC 2.7.4.6). Catalysed by nucleoside-diphosphate kinase: ndk.
Ethanol <=> Acetaldehyde. Ethanol + NADP+ <=> Acetaldehyde + NADPH + H+ (R00746, EC 1.1.1.2). Catalysed by alcohol/geraniol dehydrogenase (NADP+): ECO55CA74_24430; alcohol dehydrogenase (NADP+): ECO55CA74_02085.
Ethanol <=> Acetaldehyde. Ethanol + NAD+ <=> Acetaldehyde + NADH + H+ (R00754, EC 1.1.1.1). Catalysed by S-(hydroxymethyl)glutathione dehydrogenase / alcohol dehydrogenase: ECO55CA74_02255; acetaldehyde dehydrogenase / alcohol dehydrogenase: ECO55CA74_07360; alcohol dehydrogenase, propanol-preferring: ECO55CA74_09010; alcohol dehydrogenase: ECO55CA74_20715.
Maltose 6'-phosphate <=> D-Glucose 6-phosphate. H2O + Maltose 6'-phosphate <=> D-Glucose + D-Glucose 6-phosphate (R00838, EC 3.2.1.122). Catalysed by maltose-6'-phosphate glucosidase: ECO55CA74_21485.
Mannitol <=> D-Fructose. Mannitol + NAD+ <=> D-Fructose + NADH + H+ (R00868, EC 1.1.1.11). Catalysed by D-arabinitol 4-dehydrogenase: ECO55CA74_12590.
D-Sorbitol <=> D-Fructose. D-Sorbitol + NAD+ <=> D-Fructose + NADH + H+ (R00875, EC 1.1.1.14). Catalysed by L-iditol 2-dehydrogenase: ECO55CA74_10675.
D-Ribose <=> D-Ribose 5-phosphate. ATP + D-Ribose <=> ADP + D-Ribose 5-phosphate (R01051, EC 2.7.1.15). Catalysed by ribokinase: ECO55CA74_21850.
ADP-ribose <=> D-Ribose 5-phosphate. ADP-ribose + H2O <=> AMP + D-Ribose 5-phosphate (R01054, EC 3.6.1.13, 3.6.1.-). Catalysed by ADP-ribose diphosphatase: nudF (ECO55CA74_17925); ADP compounds hydrolase: nudE (ECO55CA74_19545).
Butanal <=> Butanoyl-CoA. Butanal + CoA + NAD+ <=> Butanoyl-CoA + NADH + H+ (R01172, EC 1.2.1.10). Catalysed by acetaldehyde dehydrogenase / alcohol dehydrogenase: ECO55CA74_07360; acetaldehyde dehydrogenase: ECO55CA74_02230.
2-Oxosuccinamate <=> Oxaloacetate. 2-Oxosuccinamate + H2O <=> Oxaloacetate + Ammonia (R00348, EC 3.5.1.3). Catalysed by omega-amidase: ECO55CA74_01200.
Phenyllactate <=> Phenylpyruvate. Phenyllactate + NAD+ <=> Phenylpyruvate + NADH + H+ (R01370, EC 1.1.1.237). Catalysed by hydroxycarboxylate dehydrogenase B: ECO55CA74_04995.
Phenyllactate <=> Phenylpyruvate. Phenyllactate + NADP+ <=> Phenylpyruvate + NADPH + H+ (R01371, EC 1.1.1.237). Catalysed by hydroxycarboxylate dehydrogenase B: ECO55CA74_04995.
Acyl-[acyl-carrier protein] <=> trans-2,3-Dehydroacyl-[acyl-carrier protein]. Acyl-[acyl-carrier protein] + NADP+ <=> trans-2,3-Dehydroacyl-[acyl-carrier protein] + NADPH + H+ (R01404, EC 1.3.1.10). Catalysed by enoyl-[acyl-carrier protein] reductase I: ECO55CA74_07935.
5-Methylcytosine <=> Thymine. 5-Methylcytosine + H2O <=> Thymine + Ammonia (R01411, EC 3.5.4.1). Catalysed by cytosine/creatinine deaminase: ECO55CA74_02150.
D-Xylose <=> D-Xylulose (R01432, EC 5.3.1.5). Catalysed by xylose isomerase: ECO55CA74_20620.
Cob(I)alamin <=> Cobamide coenzyme. ATP + Cob(I)alamin <=> Triphosphate + Cobamide coenzyme (R01492, EC 2.5.1.154, 2.5.1.17). Catalysed by ethanolamine utilization cobalamin adenosyltransferase: ECO55CA74_14755; cob(I)alamin adenosyltransferase: ECO55CA74_04315, ECO55CA74_07825.
Deoxycytidine <=> dCMP. dCMP + H2O <=> Deoxycytidine + Orthophosphate (R01664, EC 3.1.3.5, 3.1.3.89). Catalysed by 5'-nucleotidase: ECO55CA74_04060; 5'/3'-nucleotidase: surE; 5'-deoxynucleotidase: ECO55CA74_14010; 5'-nucleotidase / UDP-sugar diphosphatase: ushA.
Butanoic acid <=> Butanoyl-CoA. Butanoyl-CoA + Acetate <=> Butanoic acid + Acetyl-CoA (R01179, EC 2.8.3.8). Catalysed by acetate CoA-transferase: ECO55CA74_10265.
Pyridoxal <=> Pyridoxine. Pyridoxine + NADP+ <=> Pyridoxal + NADPH + H+ (R01708, EC 1.1.1.65). Catalysed by pyridoxine 4-dehydrogenase: ECO55CA74_08625.
Pyridoxal <=> Pyridoxamine. Pyridoxamine + H2O + Oxygen <=> Pyridoxal + Ammonia + Hydrogen peroxide (R01710, EC 1.4.3.5). Catalysed by pyridoxamine 5'-phosphate oxidase: ECO55CA74_09990.
Pyridoxal <=> Pyridoxine. Pyridoxine + Oxygen <=> Pyridoxal + Hydrogen peroxide (R01711, EC 1.4.3.5). Catalysed by pyridoxamine 5'-phosphate oxidase: ECO55CA74_09990.
(R)-S-Lactoylglutathione <=> (R)-Lactate. (R)-S-Lactoylglutathione + H2O <=> Glutathione + (R)-Lactate (R01736, EC 3.1.2.6). Catalysed by hydroxyacylglutathione hydrolase: ECO55CA74_01015, ECO55CA74_05660.
2-Keto-D-gluconic acid <=> D-Gluconic acid. D-Gluconic acid + NADP+ <=> 2-Keto-D-gluconic acid + NADPH + H+ (R01739, EC 1.1.1.215). Catalysed by glyoxylate/hydroxypyruvate/2-ketogluconate reductase: ECO55CA74_20560.
O-Acetyl-L-homoserine <=> L-Homoserine. Acetyl-CoA + L-Homoserine <=> CoA + O-Acetyl-L-homoserine (R01776, EC 2.3.1.31). Catalysed by homoserine O-succinyltransferase/O-acetyltransferase: ECO55CA74_23100.
Quinate <=> 3-Dehydroquinate. Quinate + NAD+ <=> 3-Dehydroquinate + NADH + H+ (R01872, EC 1.1.1.282). Catalysed by quinate/shikimate dehydrogenase: ECO55CA74_10255.
Glutathionylspermidine <=> Spermidine + Glutathione. ATP + Glutathione + Spermidine <=> ADP + Orthophosphate + Glutathionylspermidine (R01917, EC 6.3.1.8). Catalysed by glutathionylspermidine amidase/synthetase: ECO55CA74_17695.
Glutathionylspermidine <=> Spermidine + Glutathione. Glutathionylspermidine + H2O <=> Glutathione + Spermidine (R01918, EC 3.5.1.78). Catalysed by glutathionylspermidine amidase/synthetase: ECO55CA74_17695.
O-Acetyl-L-homoserine <=> L-Homocysteine. O-Acetyl-L-homoserine + Thiosulfate + Thioredoxin + H+ <=> L-Homocysteine + Sulfite + Thioredoxin disulfide + Acetate (R02026). Catalysed by cystathionine gamma-synthase: ECO55CA74_22780.
Mannitol <=> D-Mannitol 1-phosphate. D-Mannitol 1-phosphate + H2O <=> Mannitol + Orthophosphate (R02167, EC 3.1.3.22). Catalysed by mannitol-1-/sugar-/sorbitol-6-phosphatase: ECO55CA74_14020; mannitol-1-/sugar-/sorbitol-6-/2-deoxyglucose-6-phosphatase: ECO55CA74_10430, ECO55CA74_12575.
D-Mannitol 1-phosphate <=> D-Fructose 6-phosphate. D-Mannitol 1-phosphate + NAD+ <=> D-Fructose 6-phosphate + NADH + H+ (R00758, EC 1.1.1.17). Catalysed by mannitol-1-phosphate 5-dehydrogenase: ECO55CA74_20775.
Propane-1,2-diol <=> (S)-Lactaldehyde. Propane-1,2-diol + NAD+ <=> (S)-Lactaldehyde + NADH + H+ (R02257, EC 1.1.1.77). Catalysed by lactaldehyde reductase: ECO55CA74_16460.
(S)-Lactaldehyde <=> (S)-Lactate. (S)-Lactaldehyde + NAD+ + H2O <=> (S)-Lactate + NADH + H+ (R01446, EC 1.2.1.22). Catalysed by lactaldehyde dehydrogenase / glycolaldehyde dehydrogenase: ECO55CA74_08690.
(S)-Lactaldehyde <=> Methylglyoxal. (S)-Lactaldehyde + NAD+ <=> Methylglyoxal + NADH + H+ (R10715, EC 1.1.1.6). Catalysed by glycerol dehydrogenase: gldA.
